One subsystem of iCHO3K_cho_prod_generic_unblocked (LewisLabUCSD/iCHO3K), a genome-scale metabolic model of an organism or community that the file does not name: 5 reactions.
The model file names no subsystems; reactions are grouped by the subsystem or pathway that their identifiers have in BiGG, VMH, KEGG or MetaCyc, so a group may be only a fragment of its pathway.

Boundary reactions, endoplasmic reticulum, both ways: glycophosphatidylinositol (gpi)-anchored protein precursor; protein-linked asparagine residue (n-glycosylation site).
Boundary reactions, Golgi apparatus, both ways: protein-linked serine or threonine residue (o-glycosylation site).
Boundary reactions, cytosol, both ways: tyr-194 of apo-glycogenin protein (primer for glycogen synthesis).
Boundary reactions, Golgi apparatus, leaves the system: IgG.

Subsystem: Intracellular source/sink